1403335.5 (emmamglass/Bacterial_Pathogens_GENRE_Database), a genome-scale metabolic model of Porphyromonas gingivalis 381: subsystems with one or two reactions
The model file names no subsystems; reactions are grouped by the subsystem or pathway that their identifiers have in BiGG, VMH, KEGG or MetaCyc, so a group may be only a fragment of its pathway.
Gene identifiers with a prefix, such as pgn:PGN_1179, appear to be sequence matches in KEGG and can belong to other species.

- Acetyl-CoA + Phosphate <-> Acetylphosphate + CoA in the cytosol. Acetyl-Coa:Phosphate Acetyltransferase (EC 2.3.1.8), encoded by pgn:PGN_1179.
- ATP + Acetate <-> ADP + Acetylphosphate in the cytosol. Acetate Kinase (Ec:2.7.2.1) (EC 2.7.2.15), encoded by pgn:PGN_1178.
Subsystem: Taurine and hypotaurine metabolism

- dTDP-3-oxo-4,6-dideoxy-D-glucose + L-Glutamate <-> dTDP-3-amino-3,4,6-trideoxy-D-glucose + 2-Oxoglutarate in the cytosol. Dtdp-3-Amino-3,4,6-Trideoxy-D-Glucose:2-Oxoglutarate Aminotransferase (EC 2.6.1.-), encoded by ag:AAC68680.
Subsystem: Polyketide sugar unit biosynthesis

- Lipoyl-ACP + Apoprotein <-> Protein N6-(lipoyl)lysine + H+ + ACP in the cytosol. lipoyl-[acp]:protein N6-lipoyltransferase (EC 2.3.1.181), encoded by pgn:PGN_1131.
- Apoprotein + Octanoyl-ACP <-> Protein N6-(octanoyl)lysine + H+ + ACP in the cytosol. octanoyl-[acp]:protein N6-octanoyltransferase (EC 2.3.1.181), encoded by pgn:PGN_1131.
Subsystem: Lipoic acid metabolism

- Molybdate + 5'-O-{[({[(5aR,8R,9aR)-2-amino-4-oxo-6-sulfanyl-7-sulfido-3,5,5a,8,9a,10-hexahydro-4H-pyrano[3,2-g]pteridin-8-yl]methoxy}phosphinato)oxy]phosphinato}adenosine + H+ <-> Mo-molybdopterin + H2O + AMP in the cytosol. Adenylyl-Molybdopterin:Molybdate Molybdate Transferase (Amp-Forming) (EC 2.10.1.1), encoded by iva:Isova_2221 or aai:AARI_04680.
Subsystem: molybdenum cofactor biosynthesis

- Acrylamide + H2O -> Acrylate + NH3 in the cytosol. Acrylamidase (EC 3.5.1.4), encoded by lagg:B0E33_10030 or vei:Veis_0353.
Subsystem: Styrene degradation

- Indole-3-acetamide + H2O -> Indoleacetate + NH3 in the cytosol. Indole Acetamide Hydrolase (EC 3.5.1.4), encoded by lagg:B0E33_10030 or vei:Veis_0353.
- L-Tryptophan + H2O <-> indol + NH3 + Pyruvate in the cytosol. L-Tryptophan Indole-Lyase (Deaminating; Pyruvate-Forming) (EC 4.1.99.1), encoded by pgi:PG_1401.
Subsystem: Tryptophan metabolism

- L-Alanine <-> D-Alanine in the cytosol. ALAR (EC 5.1.1.1), encoded by aps:CFPG_122.
- ATP + 2 D-Alanine -> ADP + Phosphate + H+ + Ala-Ala in the cytosol. ALAALAr (EC 6.3.2.4), encoded by pgn:PGN_0760.
Subsystem: D-Alanine metabolism

- 3-Oxostearoyl-CoA + NADPH + H+ <-> 3-Hydroxystearoyl-CoA + NADP in the cytosol. rxn07573 (EC 1.1.1.-), encoded by pgi:PG_1239 or pcre:NCTC12858_00467.
Subsystem: Biosynthesis of unsaturated fatty acids

- 3-Hydroxybutanoyl-CoA + NADP <-> Acetoacetyl-CoA + NADPH + H+ in the cytosol. (S)-3-Hydroxybutanoyl-CoA:NADP+ oxidoreductase (EC 1.1.1.157, 1.1.1.36), encoded by pgn:PGN_1176.
Subsystem: acetyl-CoA fermentation to butanoate II

- NADPH + H+ + Acetoacetyl-CoA <-> (S)-3-Hydroxybutyryl-CoA + NADP in the cytosol. (S)-3-Hydroxybutanoyl-CoA:NADP+ oxidoreductase (EC 1.1.1.157), encoded by pgn:PGN_1176.
- 4-Carboxymuconolactone + H+ -> 3-oxoadipate-enol-lactone + CO2 in the cytosol. 4-Carboxymuconolactone carboxy-lyase (EC 4.1.1.44), encoded by vbc:C5Q97_18630.
Subsystem: Benzoate degradation

- 5-Methylthioadenosine + H2O + H+ <-> 5'-Deoxy-5'-methylthioinosine + NH3 in the cytosol. S-Methyl-5'-Thioadenosine Amidohydrolase (EC 3.5.4.31), encoded by pgn:PGN_1411.
Subsystem: S-methyl-5'-thioadenosine degradation III

- 5-Fluoromuconolactone + H2O <-> F- + 2 H+ + Maleylacetate in the cytosol. 5-fluoromuconolactone lactonohydrolase (EC 3.1.1.45), encoded by thc:TCCBUS3UF1_17280.
- 4-Fluoromuconolactone + H2O <-> 2 H+ + F- + Maleylacetate in the cytosol. 4-fluoromuconolactone lactonohydrolase (EC 3.1.1.45), encoded by thc:TCCBUS3UF1_17280.
Subsystem: Fluorobenzoate degradation

- L-Gulonolactone + H2O <-> Gulonate + H+ in the cytosol. L-Gulono-1,4-lactone lactonohydrolase (EC 3.1.1.17, 3.1.1.25), encoded by psl:Psta_4204.
Subsystem: Ascorbate and aldarate metabolism

- 2-Oxepanone + H2O -> 6-Hydroxyhexanoate + H+ in the cytosol. epsilon-Caprolactone lactonohydrolase (EC 3.1.1.-, 3.1.1.17), encoded by psl:Psta_4204.
Subsystem: Caprolactam degradation

- D-fructose-6-phosphate + Glyceraldehyde3-phosphate <-> D-Erythrose4-phosphate + D-Xylulose5-phosphate in the cytosol. Transketolase, Putative (EC 2.2.1.1), encoded by pgn:PGN_1689.
- Glycerone-phosphate + D-Erythrose4-phosphate <-> Sedoheptulose 1,7-bisphosphate in the cytosol. Sedoheptulose 1,7-Bisphosphate D-Glyceraldehyde-3-Phosphate-Lyase (EC 4.1.2.-, 4.1.2.13), encoded by pgn:PGN_1695.
Subsystem: Carbon fixation in photosynthetic organisms

- R-S-Cysteinylglycine + H2O <-> R-S-Alanine + Glycine in the cytosol. Cytosol Aminopeptidase (EC 3.4.11.1, 3.4.11.2, 3.4.11.23), encoded by pgn:PGN_0250 or pah:Poras_1690 or pgn:PGN_1434 or nco:AAW31_09975.
- Cys-Gly + H2O <-> Glycine + L-Cysteine in the cytosol. L-cysteinylglycine dipeptidase (EC 3.4.11.1, 3.4.11.2, 3.4.11.23), encoded by pgn:PGN_0250 or pah:Poras_1690 or pgn:PGN_1434 or nco:AAW31_09975.
Subsystem: Glutathione metabolism

- 3-Ketolactose + H2O <-> 3-Keto-beta-D-galactose + beta-D-Glucose in the cytosol. 3-Ketolactose Hydrolase (EC 3.2.1.23), encoded by alus:STSP2_02529 or pgn:PGN_0701 or pgn:PGN_1045.
Subsystem: lactose degradation II

- NAD + FMNH2 <-> NADH + FMN + H+ in the cytosol. FMNH2:NAD+ oxidoreductase (EC 1.5.1.-, 1.5.1.29, 1.5.1.39), encoded by mpi:Mpet_2012 or psil:PMA3_18105.
- NADPH + FMN + H+ <-> NADP + FMNH2 in the cytosol. FMN reductase (EC 1.5.1.-, 1.5.1.29, 1.5.1.38), encoded by mpi:Mpet_2012.
Subsystem: Butirosin and neomycin biosynthesis

- Dolichyl phosphate + H+ + GDP-mannose <-> Dolichyl phosphate D-mannose + GDP in the cytosol. GDPmannose:dolichyl-phosphate O-beta-D-mannosyltransferase (EC 2.4.1.83), encoded by pgn:PGN_1026 or pser:ABRG53_0439 or mag:amb1082.
- UDP-glucose + H+ + Dolichyl phosphate <-> Dolichyl beta-D-glucosyl phosphate + UDP in the cytosol. Dolichyl-phosphate beta-glucosyltransferase (EC 2.4.1.117), encoded by lrs:PX52LOC_01946.
Subsystem: N-Glycan biosynthesis

- Alkanesulfonate + O2 + FMNH2 <-> Sulfite + RCHO + H2O + FMN in the cytosol. alkanesulfonate, reduced-FMN:oxygen oxidoreductase (EC 1.14.14.5), encoded by pam:PANA_1376.
- H2O + 3-phosphoadenylylsulfate -> Phosphate + APS in the cytosol. 3'-Phospho-5'-Adenylyl Sulfate 3'-Phosphohydrolase (EC 3.1.3.7), encoded by pgn:PGN_1187.
Subsystem: Sulfur metabolism

- 5-Hydroxyferuloyl-CoA + S-Adenosyl-L-methionine <-> Sinapoyl-CoA + S-Adenosyl-homocysteine + H+ in the cytosol. S-Adenosyl-L-Methionine:Caffeoyl-Coa 3-O-Methyltransferase (EC 2.1.1.104), encoded by pgn:PGN_0387.
Subsystem: Phenylpropanoid biosynthesis

- Perillyl alcohol + NAD <-> Perillaldehyde + NADH + H+ in the cytosol. Perillyl-alcohol:NAD+ oxidoreductase (EC 1.1.1.144), encoded by ag:AAC25032.
Subsystem: Limonene and pinene degradation

- Cephalosporin C + H2O <-> Deacetylcephalosporin C + Acetate + H+ in the cytosol. Cephalosporin-C acetylhdrolase (EC 3.1.1.41), encoded by sgy:Sgly_0270.
- Penam + H2O <-> Penicilloic acid + H+ in the cytosol. Penicillin hydrolase (EC 3.5.2.6), encoded by ada:A5CPEGH6_06590.
Subsystem: Penicillin and cephalosporin biosynthesis

- Plasmenylethanolamine + H2O <-> Aminoethanol + 2-Acyl-1-(1-alkenyl)-sn-glycero-3-phosphate + H+ in the cytosol. R07385 (EC 3.1.4.4), encoded by ttk:TST_1134.
Subsystem: Ether lipid metabolism

- UDP-N-acetylglucosamine + Undecaprenylphosphate <-> Undecaprenyl diphospho N-acetyl-glucosamine + UMP in the cytosol. Udp-N-Acetyl-D-Glucosamine:Undecaprenyl-Phosphate N-Acetyl-D-Glucosamine Phosphotransferase (EC 2.7.8.33), encoded by gur:Gura_3046 or dti:Desti_2538 or pgt:PGTDC60_0386 or ffa:FFWV33_16615.
Subsystem: enterobacterial common antigen biosynthesis

- dTDP-3-amino-3,6-dideoxy-alpha-D-galactopyranose + Acetyl-CoA -> dTDP-3-N-acetyl-alpha-D-fucosamine + CoA + H+ in the cytosol. acetyl-CoA:dTDP-3-amino-3,6-dideoxy-alpha-D-galactopyranose 3-N-acetyltransferase (EC 2.3.1.197), encoded by ag:AAS55721.
Subsystem: dTDP-3-acetamido-alpha-D-fucose biosynthesis

- D-Ribulose5-phosphate <-> D-Arabinose5-phosphate in the cytosol. D-Arabinose-5-Phosphate Aldose-Ketose-Isomerase (EC 5.3.1.13), encoded by pgn:PGN_2034.
Subsystem: superpathway of (Kdo)2-lipid A biosynthesis

- Ethyne + H2O + ATP + H+ + Reducedferredoxin <-> Ethylene + ADP + Phosphate + Oxidizedferredoxin in the cytosol. Reduced Ferredoxin:Acetylene Oxidoreductase (Atp-Hydrolysing) (EC 1.18.6.1), encoded by mae:Maeo_0506 or rto:RTO_03610.
Subsystem: Chloroalkane and chloroalkene degradation

- H+ + H2CO3 <-> H2O + CO2 in the cytosol. Carbonic acid hydro-lyase (EC 4.2.1.1), encoded by alg:AQULUS_11450 or pgn:PGN_1533.
Subsystem: cyanate degradation

- NAD + CoA + Pyruvate <-> NADH + CO2 + Acetyl-CoA in the cytosol. Pyruvate Dehydrogenase (EC 1.2.1.-, 1.2.1.M10, 1.2.4.1), encoded by pgn:PGN_0826.
Subsystem: pyruvate fermentation to acetate and lactate I

- NAD + CoA + 2-Oxoglutarate <-> NADH + CO2 + Succinyl-CoA in the cytosol. 2-Oxoglutarate dehydrogenase complex (EC 1.2.1.M9, 1.2.4.2, 1.8.1.4), encoded by pgn:PGN_0826.
Subsystem: superpathway of cytosolic glycolysis (plants), pyruvate dehydrogenase and TCA cycle

- CMP-KDO + kdo2-lipid iva <-> Kdo3-lipid IVA + CMP + H+ in the cytosol. Cmp-3-Deoxy-D-Manno-Oct-2-Ulosonate:(Kdo)2-Lipid Iva 3-Deoxy-D-Manno-Oct-2-Ulosonate Transferase [(2->8) Glycosidic Bond-Forming] (EC 2.4.99.14), encoded by pgn:PGN_0544 or hor:Hore_18890.
Subsystem: Kdo transfer to lipid IVA III (Chlamydia)

- tRNA + DMAPP <-> tRNA containing 6-isopentenyladenosine + PPi in the cytosol. delta2-isopentenyl-diphosphate:tRNA isopentenyltransferase (EC 2.5.1.75), encoded by pgn:PGN_1626 or pgn:PGN_1450.
Subsystem: Zeatin biosynthesis

- GM2 + H2O <-> N-Acetyl-beta-D-galactosamine + GM3 in the cytosol. N-Acetyl-D-galactosaminyl-(N-acetylneuraminyl)-D-galactosyl-D- glucosylceramide N-acetylhexosaminohydrolase (EC 3.2.1.52), encoded by pgn:PGN_0039.
Subsystem: Glycosphingolipid biosynthesis - ganglio series

- O-Acetyl-L-serine + Selenide <-> Acetate + Selenocysteine in the cytosol. O3-Acetyl-L-serine acetate-lyase (adding hydrogen sulfide) (EC 2.5.1.47), encoded by pfla:Pflav_073950.
Subsystem: superpathway of seleno-compound metabolism

- L-Alanine -> Pyruvate + L-Tyrosine in the cytosol. rxn45449_c, no gene assigned.
Subsystem: L-tyrosine degradation III

- H2O + 2 H+ + Citrulline <-> CO2 + NH3 + Ornithine in the cytosol. L-Citrulline N5-carbamoyldihydrolase (EC 3.5.1.20), no gene assigned.
Subsystem: L-proline biosynthesis II (from arginine)

- Squalene 2,3-oxide <-> Cycloartenol in the cytosol. (S)-2,3-Epoxysqualene mutase (cyclizing, cycloartenol-forming) (EC 5.4.99.8), no gene assigned.
Subsystem: Steroid biosynthesis

- Long-Chain-Acyl-CoAs + 6 NADPH + 6 H+ + 3 D-methylmalonyl-CoA + ACP <-> 3 H2O + 6 NADP + 4 CoA + 3 CO2 in the cytosol. rxn47719_c, no gene assigned.
Subsystem: polyacyltrehalose biosynthesis

- L-Alanine -> Pyruvate + L-Phenylalanine in the cytosol. rxn48224_c, no gene assigned.
Subsystem: L-phenylalanine degradation III

- L-Methionine <-> MTTL + 2-Aminobut-2-enoate in the cytosol. L-methionine methanethiol-lyase (EC 4.4.1.11), no gene assigned.
Subsystem: L-methionine degradation II

- 2 NADPH + Acetyl-CoA + 4 H+ + Malonyl-CoA <-> 2 NADP + CoA + CO2 + Long-Chain-Acyl-CoAs in the cytosol. rxn46599_c, no gene assigned.
Subsystem: fatty acids biosynthesis (yeast)

- L-Glutamate -> L-Glutamine + Chorismate in the cytosol. rxn47399_c (EC 2.6.1.85), no gene assigned.
Subsystem: superpathway of chorismate metabolism

- H+ + 6 Glycolate -> 4 H2O + 2 CO2 + Acetate + 2 Succinate in the cytosol. RXN-1744, no gene assigned.
Subsystem: glycolate degradation II

- 2 NO <-> O2 + N2 in the cytosol. R09996, no gene assigned.
Subsystem: nitrite-dependent anaerobic methane oxidation

- Acetyl-CoA + 3 H+ + 3 Malonyl-CoA + ACP <-> H2O + 4 CoA + 3 CO2 in the cytosol. rxn43925_c, no gene assigned.
Subsystem: 6'-dechloromelleolide F biosynthesis

- 6 Reduced-flavodoxins + H2O + ATP + 7 H+ + N2 <-> 6 Oxidized-flavodoxins + ADP + Phosphate + 2 NH3 in the cytosol. Reduced Flavodoxin:Dinitrogen Oxidoreductase (Atp-Hydrolysing) (EC 1.19.6.1), no gene assigned.
Subsystem: nitrogen fixation II (flavodoxin)

- NAD + 2 H2 + 2 Oxidized-ferredoxins <-> NADH + 3 H+ + 2 Reduced-ferredoxins in the cytosol. bifurcating [FeFe] hydrogenase (EC 1.12.1.4), no gene assigned.
Subsystem: hydrogen production I

- 2 N5-formyl-N5-hydroxy-L-ornithine + L-2,4-Diaminobutyrate + L-Glutamate + L-Lysine + L-Arginine + 2 L-Serine + L-Tyrosine + 2 L-Threonine <-> ferribactin + 12 H2O in the cytosol. RXN-11126, no gene assigned.
- 11 ATP + L-Glutamate + L-Lysine + L-Arginine + 2 L-Serine + L-Tyrosine + 2 L-Threonine + L-2,4-Diaminobutyrate + 2 N5-formyl-N5-hydroxy-L-ornithine <-> H2O + 11 PPi + 11 AMP + 22 H+ + ferribactin in the cytosol. rxn42091_c, no gene assigned.
Subsystem: pyoverdine I biosynthesis